Nostoc_punctiforme_PCC_73102_net_KBase_model (jackmeersman/ComputationalBiologyResearch): Reactions with no subsystem (part 1 of 4)
Organism: Nostoc punctiforme PCC 73102
440 reactions and 443 genes.

1. quinone reductase (rxn08977_c0), EC 1.6.5.2, 1.6.99.6
   NADPH + H+ + Ubiquinone-8 => NADP + Ubiquinol-8  (cytosol_0)
   Genes: (kb|g.27055.CDS.3151) and (kb|g.27055.CDS.5014 or kb|g.27055.CDS.6451) and (kb|g.27055.CDS.5519) and (kb|g.27055.CDS.5758 or kb|g.27055.CDS.5075)

2. N-Acyl-L-aspartate amidohydrolase (rxn00390_c0), EC 3.5.1.15
   H2O + N-Acyl-L-aspartate <=> L-Aspartate + Carboxylic acid  (cytosol_0)
   Genes: kb|g.27055.CDS.5433

3. aminopeptidase (rxn12637_c0), EC 3.4.13.18
   H2O + gly-asp-L <=> Glycine + L-Aspartate  (cytosol_0)
   Genes: ((kb|g.27055.CDS.5578 or kb|g.27055.CDS.3955)) or ((kb|g.27055.CDS.912)) or ((kb|g.27055.CDS.875 or kb|g.27055.CDS.317)) or ((kb|g.27055.CDS.875 or kb|g.27055.CDS.317))

4. Gly-Phe aminopeptidase (rxn12846_c0), EC 3.4.11.2
   H2O + Gly-Phe <=> Glycine + L-Phenylalanine  (cytosol_0)
   Genes: ((kb|g.27055.CDS.3955 or kb|g.27055.CDS.5578)) or ((kb|g.27055.CDS.912)) or ((kb|g.27055.CDS.317 or kb|g.27055.CDS.875)) or ((kb|g.27055.CDS.317 or kb|g.27055.CDS.875))

5. aminopeptidase (rxn12641_c0), EC 3.4.13.18
   H2O + L-alanylglycine <=> Glycine + L-Alanine  (cytosol_0)
   Genes: ((kb|g.27055.CDS.3955 or kb|g.27055.CDS.5578)) or ((kb|g.27055.CDS.912)) or ((kb|g.27055.CDS.875 or kb|g.27055.CDS.317)) or ((kb|g.27055.CDS.317 or kb|g.27055.CDS.875))

6. Gly-Try aminopeptidase (rxn12847_c0), EC 3.4.11.2
   H2O + Gly-Tyr <=> Glycine + L-Tyrosine  (cytosol_0)
   Genes: ((kb|g.27055.CDS.3955 or kb|g.27055.CDS.5578)) or ((kb|g.27055.CDS.912)) or ((kb|g.27055.CDS.875 or kb|g.27055.CDS.317)) or ((kb|g.27055.CDS.317 or kb|g.27055.CDS.875))

7. aminopeptidase (rxn12646_c0), EC 3.4.13.18
   H2O + Gly-Gln <=> Glycine + L-Glutamine  (cytosol_0)
   Genes: ((kb|g.27055.CDS.5578 or kb|g.27055.CDS.3955)) or ((kb|g.27055.CDS.912)) or ((kb|g.27055.CDS.317 or kb|g.27055.CDS.875)) or ((kb|g.27055.CDS.875 or kb|g.27055.CDS.317))

8. Gly-Cys aminopeptidase (rxn12844_c0), EC 3.4.11.2
   H2O + Gly-Cys <=> Glycine + L-Cysteine  (cytosol_0)
   Genes: ((kb|g.27055.CDS.3955 or kb|g.27055.CDS.5578)) or ((kb|g.27055.CDS.912)) or ((kb|g.27055.CDS.317 or kb|g.27055.CDS.875)) or ((kb|g.27055.CDS.317 or kb|g.27055.CDS.875))

9. methionyl aminopeptidase (rxn12634_c0)
   H2O + gly-glu-L <=> L-Glutamate + Glycine  (cytosol_0)
   Genes: ((kb|g.27055.CDS.5578 or kb|g.27055.CDS.3955)) or ((kb|g.27055.CDS.912)) or ((kb|g.27055.CDS.875 or kb|g.27055.CDS.317)) or ((kb|g.27055.CDS.875 or kb|g.27055.CDS.317))

10. 10-Formyltetrahydrofolate:L-glutamate ligase (ADP-forming) (rxn01210_c0), EC 6.3.2.12, 6.3.2.17
   ATP + L-Glutamate + 10-Formyltetrahydrofolate => ADP + Phosphate + H+ + 10-Formyl-THF-L-glutamate  (cytosol_0)
   Genes: (kb|g.27055.CDS.5944) and (kb|g.27055.CDS.5944)

11. methionyl aminopeptidase (rxn12640_c0)
   H2O + ala-L-glu-L <=> L-Glutamate + L-Alanine  (cytosol_0)
   Genes: ((kb|g.27055.CDS.3955 or kb|g.27055.CDS.5578)) or ((kb|g.27055.CDS.912)) or ((kb|g.27055.CDS.317 or kb|g.27055.CDS.875)) or ((kb|g.27055.CDS.317 or kb|g.27055.CDS.875))

12. 4-Hydroxy-L-glutamate:2-oxoglutarate aminotransferase (rxn02339_c0), EC 2.6.1.23
   2-Oxoglutarate + 4-Hydroxy-L-glutamate <=> L-Glutamate + 4-Hydroxy-2-oxoglutarate  (cytosol_0)
   Genes: kb|g.27055.CDS.855 or kb|g.27055.CDS.23 or kb|g.27055.CDS.835 or kb|g.27055.CDS.45 or kb|g.27055.CDS.4598

13. gamma glutamyltranspeptidase family protein (rxn02792_c0), EC 2.3.2.2
   L-Glutamate + H+ + L-3-Cyanoalanine => H2O + CO2 + gamma-Glutamyl-3-aminopropiononitrile  (cytosol_0)
   Genes: kb|g.27055.CDS.3554 or kb|g.27055.CDS.2149

14. Hydrogenobyrinate  <=> Hydrogenobyrinate a,c diamide (rxn11544_c0)
   H2O + 2 ATP + 2 L-Glutamine + Hydrogenobyrinate <=> 2 ADP + PPi + 2 L-Glutamate + H+ + Hydrogenobyrinate diamide  (cytosol_0)
   Genes: kb|g.27055.CDS.5670 or kb|g.27055.CDS.1020 or kb|g.27055.CDS.7345

15. ATP:L-glutamate 1-phosphotransferase (rxn00181_c0), EC 2.7.2.13
   ATP + L-Glutamate + H+ <=> ADP + L-Glutamyl 1-phosphate  (cytosol_0)
   Genes: kb|g.27055.CDS.6131

16. GramNegativeBiomass auto biomass (biomass0)
   0.154519 L-Phenylalanine + 0.0841036 CTP + 0.127801 L-Methionine + 0.010648 Diisoheptadecanoylphosphatidylglycerol + 0.00309647 Ca2+ + 0.0908319 UTP + 0.179456 L-Serine + 0.00309647 Spermidine + RNA transcription + 0.50987 Glycine + 0.00309647 Zn2+ + 0.00309647 Cl- + 0.00309647 Heme + 35.5403 H2O + 0.00309647 GSH + 0.00309647 Sulfate + 0.0250106 core oligosaccharide lipid A + 0.285438 L-Lysine + 0.00309647 Putrescine + 0.00309647 Fe2+ + 0.00309647 Riboflavin + 0.00309647 fe3 + 0.0250106 Bactoprenyl diphosphate + 0.0792636 L-Histidine + 0.00309647 Co2+ + 0.010648 Stearoylcardiolipin (B. subtilis) + 0.211073 L-Threonine + 0.200831 L-Aspartate + 0.200831 L-Asparagine + 0.00309647 NADP + 0.0250106 Peptidoglycan polymer (n subunits) + 0.0132517 dGTP + 0.00309647 Cu2+ + 0.00309647 5-Methyltetrahydrofolate + 0.00309647 Menaquinone 8 + 0.00309647 S-Adenosyl-L-methionine + 0.241799 L-Isoleucine + 0.0187925 TTP + 0.010648 Dianteisoheptadecanoylphosphatidylethanolamine + 0.184355 L-Proline + 0.00309647 Ubiquinone-8 + 0.219088 L-Glutamine + 0.010648 Diisoheptadecanoylphosphatidylethanolamine + DNA replication + 0.352233 L-Valine + 0.120677 L-Tyrosine + 0.00309647 Tetrahydrofolate + 0.375389 L-Leucine + 0.00309647 FAD + 0.00309647 2-Demethylmenaquinone 8 + 0.00309647 Siroheme + 0.0132517 dCTP + 0.00309647 10-Formyltetrahydrofolate + 0.00309647 Pyridoxal phosphate + 0.00309647 ACP + 0.135407 GTP + 0.00309647 TPP + 0.219088 L-Glutamate + 0.0187925 dATP + 0.427934 L-Alanine + 0.00309647 K+ + 0.010648 Dianteisoheptadecanoylphosphatidylglycerol + 0.00309647 Mn2+ + 40.1102 ATP + 0.00309647 Calomide + 0.246697 L-Arginine + 0.00309647 NAD + 0.010648 Phosphatidylglycerol dioctadecanoyl + 0.010648 Isoheptadecanoylcardiolipin (B. subtilis) + 0.010648 phosphatidylethanolamine dioctadecanoyl + 0.00309647 Mg + 0.0761465 L-Cysteine + Protein biosynthesis + 0.0472019 L-Tryptophan + 0.010648 Anteisoheptadecanoylcardiolipin (B. subtilis) + 0.00309647 CoA => 0.0250106 Peptidoglycan polymer (n-1 subunits) + 0.00309647 apo-ACP + Biomass + 40 H+ + 0.00309647 Cobinamide + 39.9969 Phosphate + 0.484606 PPi + 40 ADP + 0.00309647 Dimethylbenzimidazole  (cytosol_0)

17. Teichoic acid (glucose substituted) export (rxn10195_c0), EC 3.6.3.40
   Prenol-45n teichoic acid-glucose substituted + Peptidoglycan polymer (n-1 subunits) <=> H+ + Undecaprenylphosphate + glycerol teichoic acid (n=45), linked, glucose substituted  (cytosol_0)
   Genes: kb|g.27055.CDS.4378

18. Teichoic acid (unsubstituted) export (rxn10194_c0), EC 3.6.3.40
   Prenol-45n teichoic acid + Peptidoglycan polymer (n-1 subunits) <=> H+ + Undecaprenylphosphate + glycerol teichoic acid (n=45), linked, unsubstituted  (cytosol_0)
   Genes: kb|g.27055.CDS.4378

19. Teichoic acid (D-alanine substituted) export (rxn10196_c0), EC 3.6.3.40
   Prenol-45n teichoic acid-alanine substituted + Peptidoglycan polymer (n-1 subunits) <=> H+ + Undecaprenylphosphate + glycerol teichoic acid (n=45), linked, D-ala substituted  (cytosol_0)
   Genes: kb|g.27055.CDS.4378

20. Peptidoglycan subunit synthesis (rxn10199_c0)
   Undecaprenyl-diphospho-N-acetylmuramoyl--N-acetylglucosamine-L-ala-D-glu-meso-2-6-diaminopimeloyl-D-ala-D-ala + Peptidoglycan polymer (n-1 subunits) <=> Bactoprenyl diphosphate + Peptidoglycan polymer (n subunits)  (cytosol_0)
   Genes: kb|g.27055.CDS.2029 or kb|g.27055.CDS.2574 or kb|g.27055.CDS.3266 or kb|g.27055.CDS.299 or kb|g.27055.CDS.4874 or kb|g.27055.CDS.4044 or kb|g.27055.CDS.3847

21. methionyl aminopeptidase (rxn12644_c0)
   H2O + ala-L-Thr-L <=> L-Alanine + L-Threonine  (cytosol_0)
   Genes: ((kb|g.27055.CDS.5578 or kb|g.27055.CDS.3955)) or ((kb|g.27055.CDS.912)) or ((kb|g.27055.CDS.317 or kb|g.27055.CDS.875)) or ((kb|g.27055.CDS.317 or kb|g.27055.CDS.875))

22. aminopeptidase (rxn12639_c0), EC 3.4.13.18
   H2O + Ala-Gln <=> L-Alanine + L-Glutamine  (cytosol_0)
   Genes: ((kb|g.27055.CDS.5578 or kb|g.27055.CDS.3955)) or ((kb|g.27055.CDS.912)) or ((kb|g.27055.CDS.317 or kb|g.27055.CDS.875)) or ((kb|g.27055.CDS.875 or kb|g.27055.CDS.317))

23. aminopeptidase (rxn12633_c0), EC 3.4.13.18
   H2O + ala-L-asp-L <=> L-Alanine + L-Aspartate  (cytosol_0)
   Genes: ((kb|g.27055.CDS.5578 or kb|g.27055.CDS.3955)) or ((kb|g.27055.CDS.912)) or ((kb|g.27055.CDS.875 or kb|g.27055.CDS.317)) or ((kb|g.27055.CDS.317 or kb|g.27055.CDS.875))

24. aminopeptidase (rxn12642_c0), EC 3.4.13.18
   H2O + Ala-His <=> L-Alanine + L-Histidine  (cytosol_0)
   Genes: ((kb|g.27055.CDS.3955 or kb|g.27055.CDS.5578)) or ((kb|g.27055.CDS.912)) or ((kb|g.27055.CDS.875 or kb|g.27055.CDS.317)) or ((kb|g.27055.CDS.875 or kb|g.27055.CDS.317))

25. methionyl aminopeptidase (rxn12636_c0)
   H2O + H+ + met-L-ala-L <=> L-Alanine + L-Methionine  (cytosol_0)
   Genes: ((kb|g.27055.CDS.3955 or kb|g.27055.CDS.5578)) or ((kb|g.27055.CDS.912)) or ((kb|g.27055.CDS.317 or kb|g.27055.CDS.875)) or ((kb|g.27055.CDS.317 or kb|g.27055.CDS.875))

26. aminopeptidase (rxn12635_c0), EC 3.4.13.18
   H2O + Gly-Met <=> Glycine + L-Methionine  (cytosol_0)
   Genes: ((kb|g.27055.CDS.3955 or kb|g.27055.CDS.5578)) or ((kb|g.27055.CDS.912)) or ((kb|g.27055.CDS.875 or kb|g.27055.CDS.317)) or ((kb|g.27055.CDS.317 or kb|g.27055.CDS.875))

27. Gly-Leu aminopeptidase (rxn12845_c0), EC 3.4.11.2
   H2O + Gly-Leu <=> Glycine + L-Leucine  (cytosol_0)
   Genes: ((kb|g.27055.CDS.3955 or kb|g.27055.CDS.5578)) or ((kb|g.27055.CDS.912)) or ((kb|g.27055.CDS.317 or kb|g.27055.CDS.875)) or ((kb|g.27055.CDS.317 or kb|g.27055.CDS.875))

28. Glutathione poly4 glutamyl cysteinylglycine 4 glutamylcysteinyltransferase (rxn06540_c0), EC 2.3.2.15
   GSH + [Glu(-Cys)]n-Gly <=> Glycine + [Glu(-Cys)]n+1-Gly  (cytosol_0)
   Genes: kb|g.27055.CDS.6191

29. Glycodeoxycholate amidohydrolase (rxn03094_c0), EC 3.5.1.24
   H2O + Glycodeoxycholate <=> Glycine + Deoxycholate  (cytosol_0)
   Genes: kb|g.27055.CDS.4572 or kb|g.27055.CDS.1236 or kb|g.27055.CDS.3462 or kb|g.27055.CDS.1988 or kb|g.27055.CDS.6307 or kb|g.27055.CDS.2269 or kb|g.27055.CDS.4654 or kb|g.27055.CDS.1121

30. methionyl aminopeptidase (rxn12645_c0)
   H2O + gly-asn-L <=> Glycine + L-Asparagine  (cytosol_0)
   Genes: ((kb|g.27055.CDS.5578 or kb|g.27055.CDS.3955)) or ((kb|g.27055.CDS.912)) or ((kb|g.27055.CDS.875 or kb|g.27055.CDS.317)) or ((kb|g.27055.CDS.317 or kb|g.27055.CDS.875))

31. Taurodeoxycholate amidohydrolase (rxn03095_c0), EC 3.5.1.24
   H2O + Taurodeoxycholate <=> Taurine + Deoxycholate  (cytosol_0)
   Genes: kb|g.27055.CDS.1236 or kb|g.27055.CDS.4572 or kb|g.27055.CDS.3462 or kb|g.27055.CDS.4654 or kb|g.27055.CDS.1121 or kb|g.27055.CDS.2269 or kb|g.27055.CDS.6307 or kb|g.27055.CDS.1988

32. FMN-dependent monooxygenase (taurine) (rxn05737_c0), EC 1.14.14.5
   O2 + Taurine + FMNH2 => H2O + FMN + H+ + Sulfite + Aminoacetaldehyde  (cytosol_0)
   Genes: kb|g.27055.CDS.1477 or kb|g.27055.CDS.633 or kb|g.27055.CDS.671 or kb|g.27055.CDS.509 or kb|g.27055.CDS.6852

33. sulphite reductase (rxn05902_c0), EC 1.8.7.1
   3 H2O + H2S + 3 Oxidizedferredoxin <=> 6 H+ + Sulfite + 3 Reducedferredoxin  (cytosol_0)
   Genes: kb|g.27055.CDS.31

34. pyruvate ferredoxin oxidoreductase (rxn05938_c0), EC 1.2.7.1
   CO2 + Acetyl-CoA + H+ + Reducedferredoxin <=> CoA + Pyruvate + Oxidizedferredoxin  (cytosol_0)
   Genes: kb|g.27055.CDS.4269

35. 2-Acetolactate pyruvate-lyase (carboxylating) (rxn02185_c0), EC 2.2.1.6
   TPP + ALCTT <=> Pyruvate + 2-Hydroxyethyl-ThPP  (cytosol_0)
   Genes: (kb|g.27055.CDS.1414) and (kb|g.27055.CDS.1047)

36. 3 deoxy D manno octulosonate D arabinose lyase pyruvate forming (rxn01151_c0), EC 4.1.2.23
   D-Arabinose + Pyruvate => KDO  (cytosol_0)
   Genes: unknown gene

37. (S)-2-Aceto-2-hydroxybutanoate pyruvate-lyase (carboxylating) (rxn03194_c0), EC 2.2.1.6
   2-Oxobutyrate + 2-Hydroxyethyl-ThPP <=> TPP + 2-Aceto-2-hydroxybutanoate  (cytosol_0)
   Genes: (kb|g.27055.CDS.1414) and (kb|g.27055.CDS.1047)

38. aldehyde dehydrogenase (aminoacetaldehyde, NAD) (rxn05735_c0)
   H2O + NAD + Aminoacetaldehyde => NADH + Glycine + 2 H+  (cytosol_0)
   Genes: kb|g.27055.CDS.606 or kb|g.27055.CDS.6081 or kb|g.27055.CDS.6197 or kb|g.27055.CDS.6381 or kb|g.27055.CDS.6518 or kb|g.27055.CDS.3750

39. L-Histidinol:NAD+ oxidoreductase (rxn00859_c0), EC 1.1.1.23
   H2O + 2 NAD + L-Histidinol <=> 2 NADH + 3 H+ + L-Histidine  (cytosol_0)
   Genes: kb|g.27055.CDS.5116

40. thiazole phosphate synthesis (rxn09310_c0)
   ATP + L-Tyrosine + L-Cysteine + 1-deoxy-D-xylulose5-phosphate => H2O + CO2 + PPi + AMP + L-Alanine + 2 H+ + 4-Methyl-5--2-phosphoethyl-thiazole + 4-Hydroxy-benzylalcohol  (cytosol_0)
   Genes: (kb|g.27055.CDS.4565) and (kb|g.27055.CDS.2301) and (kb|g.27055.CDS.4664) and (kb|g.27055.CDS.4558 or kb|g.27055.CDS.5478 or kb|g.27055.CDS.2371 or kb|g.27055.CDS.6628 or kb|g.27055.CDS.1463)

41. 4-hydroxy-benzyl-alcohol dehydrogenase (rxn12239_c0)
   4-Hydroxy-benzylalcohol + NAD => NADH + p-Hydroxybenzaldehyde + H+  (cytosol_0)
   Genes: unknown gene

42. Steryl-ester acylhydrolase (rxn06099_c0), EC 3.1.1.13
   H2O + Steryl ester <=> Carboxylic acid + H+ + Sterol  (cytosol_0)
   Genes: kb|g.27055.CDS.3605 or kb|g.27055.CDS.1117 or kb|g.27055.CDS.6239 or kb|g.27055.CDS.3659

43. Biotin synthase (rxn08180_c0), EC 2.8.1.6
   S-Adenosyl-L-methionine + S + Dethiobiotin => L-Methionine + H+ + BIOT + 5'-Deoxyadenosine  (cytosol_0)
   Genes: kb|g.27055.CDS.5240

44. Biotin:apo-[propionyl-CoA:carbon-dioxide ligase (ADP-forming)] (rxn06734_c0), EC 6.3.4.10
   ATP + BIOT + Apo-[propionyl-CoA-carboxylase (ATP-hydrolysing)] <=> PPi + AMP + H+ + Holo-[propionyl-CoA-carboxylase (ATP-hydrolysing)]  (cytosol_0)
   Genes: kb|g.27055.CDS.4173

45. 2-Methylpropanoyl-CoA CoA-carbonylmutase (rxn00877_c0), EC 5.4.99.13
   Isobutyryl-CoA <=> Butyryl-CoA  (cytosol_0)
   Genes: kb|g.27055.CDS.6805

46. FACOAL160(ISO) (rxn05250_c0), EC 6.2.1.3
   ATP + CoA + fa6 => PPi + AMP + fa6coa  (cytosol_0)
   Genes: kb|g.27055.CDS.6419 or kb|g.27055.CDS.3992 or kb|g.27055.CDS.4480 or kb|g.27055.CDS.6291 or kb|g.27055.CDS.2031 or kb|g.27055.CDS.5581 or kb|g.27055.CDS.2618 or kb|g.27055.CDS.6781 or kb|g.27055.CDS.3947 or kb|g.27055.CDS.2348 or kb|g.27055.CDS.3269 or kb|g.27055.CDS.2831 or kb|g.27055.CDS.3433 or kb|g.27055.CDS.2027 or kb|g.27055.CDS.3347 or kb|g.27055.CDS.7145 or kb|g.27055.CDS.3489 or kb|g.27055.CDS.3800 or kb|g.27055.CDS.3813 or kb|g.27055.CDS.3951 or kb|g.27055.CDS.6591 or kb|g.27055.CDS.3386 or kb|g.27055.CDS.2510 or kb|g.27055.CDS.3050 or kb|g.27055.CDS.3321 or kb|g.27055.CDS.2854 or kb|g.27055.CDS.3164 or kb|g.27055.CDS.3889 or kb|g.27055.CDS.2572 or kb|g.27055.CDS.3982

47. isohexadecanoyl-1-acylglycerol-3-phosphate O-acyltransferase (rxn10219_c0), EC 2.3.1.51
   fa6coa + 1-isohexadecanoyl-sn-glycerol 3-phosphate => CoA + H+ + 1,2-diisohexadecanoyl-sn-glycerol 3-phosphate  (cytosol_0)
   Genes: kb|g.27055.CDS.275 or kb|g.27055.CDS.4105 or kb|g.27055.CDS.4953

48. isohexadecanoyl-phosphatidate cytidylyltransferase (rxn10225_c0), EC 2.7.7.41
   CTP + 1,2-diisohexadecanoyl-sn-glycerol 3-phosphate <=> PPi + H+ + CDP-1,2-diisohexadecanoylglycerol  (cytosol_0)
   Genes: kb|g.27055.CDS.6388

49. isohexadecanoyl-CDPdiacylglycerol:sn-glycerol-3-phosphate 3-phosphatidyltransferase (rxn10264_c0), EC 2.7.8.5
   Glycerol-3-phosphate + CDP-1,2-diisohexadecanoylglycerol <=> CMP + Diisohexadecanoylphosphatidylglycerophosphate  (cytosol_0)
   Genes: kb|g.27055.CDS.2548

50. isohexadecanoyl-Diacylglycerol kinase (rxn10258_c0), EC 2.7.1.107
   ATP + 1,2-Diisohexadecanoyl-sn-glycerol <=> ADP + 1,2-diisohexadecanoyl-sn-glycerol 3-phosphate  (cytosol_0)
   Genes: kb|g.27055.CDS.1542

51. isohexadecanoyl-glycerol-3-phosphate O-acyltransferase (rxn10210_c0), EC 2.3.1.15
   Glycerol-3-phosphate + fa6coa => CoA + 1-isohexadecanoyl-sn-glycerol 3-phosphate  (cytosol_0)
   Genes: (kb|g.27055.CDS.591) and (kb|g.27055.CDS.4712)

52. 14-methyl-pentadecanoyl-ACP:[acyl-carrier-protein] transferase (rxn05456_c0), EC 2.3.1.0
   CoA + 2 H+ + 14-methyl-pentadecanoyl-ACP <=> fa6coa + ACP  (cytosol_0)
   Genes: kb|g.27055.CDS.3117 or kb|g.27055.CDS.3819 or kb|g.27055.CDS.2909 or kb|g.27055.CDS.1422 or kb|g.27055.CDS.6177 or kb|g.27055.CDS.3577 or kb|g.27055.CDS.3186 or kb|g.27055.CDS.42 or kb|g.27055.CDS.3877 or kb|g.27055.CDS.3428 or kb|g.27055.CDS.3384 or kb|g.27055.CDS.2276 or kb|g.27055.CDS.3226 or kb|g.27055.CDS.2364 or kb|g.27055.CDS.3593 or kb|g.27055.CDS.3676 or kb|g.27055.CDS.2161 or kb|g.27055.CDS.3668 or kb|g.27055.CDS.3690 or kb|g.27055.CDS.3189 or kb|g.27055.CDS.3591 or kb|g.27055.CDS.2595

53. Acyl carrier protein acetyltransferase (rxn05457_c0)
   CoA + Myristoyl-ACP <=> Myristoyl-CoA + ACP  (cytosol_0)
   Genes: kb|g.27055.CDS.3384 or kb|g.27055.CDS.3226 or kb|g.27055.CDS.2276 or kb|g.27055.CDS.3428 or kb|g.27055.CDS.2161 or kb|g.27055.CDS.3676 or kb|g.27055.CDS.2364 or kb|g.27055.CDS.3593 or kb|g.27055.CDS.3189 or kb|g.27055.CDS.3668 or kb|g.27055.CDS.3690 or kb|g.27055.CDS.3591 or kb|g.27055.CDS.2595 or kb|g.27055.CDS.3117 or kb|g.27055.CDS.6177 or kb|g.27055.CDS.1422 or kb|g.27055.CDS.2909 or kb|g.27055.CDS.3819 or kb|g.27055.CDS.3577 or kb|g.27055.CDS.3186 or kb|g.27055.CDS.3877 or kb|g.27055.CDS.42

54. myristoyl-glycerol-3-phosphate O-acyltransferase (rxn10203_c0), EC 2.3.1.15
   Glycerol-3-phosphate + Myristoyl-CoA => CoA + 1-tetradecanoyl-sn-glycerol 3-phosphate  (cytosol_0)
   Genes: (kb|g.27055.CDS.591) and (kb|g.27055.CDS.4712)

55. 1-tetradecanoyl-sn-glycerol 3-phosphate O-acyltransferase (n-C14:0) (rxn08084_c0), EC 2.3.1.51
   H+ + Myristoyl-ACP + 1-tetradecanoyl-sn-glycerol 3-phosphate => ACP + 1,2-ditetradecanoyl-sn-glycerol 3-phosphate  (cytosol_0)
   Genes: kb|g.27055.CDS.4953 or kb|g.27055.CDS.4105 or kb|g.27055.CDS.275

56. stearyl-ACP:[acyl-carrier-protein] transferase (rxn05459_c0), EC 2.3.1.3
   CoA + H+ + Octodecanoyl-ACP <=> strcoa + ACP  (cytosol_0)
   Genes: kb|g.27055.CDS.2595 or kb|g.27055.CDS.3591 or kb|g.27055.CDS.3690 or kb|g.27055.CDS.3668 or kb|g.27055.CDS.3189 or kb|g.27055.CDS.3676 or kb|g.27055.CDS.2364 or kb|g.27055.CDS.3593 or kb|g.27055.CDS.2161 or kb|g.27055.CDS.3428 or kb|g.27055.CDS.3384 or kb|g.27055.CDS.3226 or kb|g.27055.CDS.2276 or kb|g.27055.CDS.42 or kb|g.27055.CDS.3877 or kb|g.27055.CDS.3186 or kb|g.27055.CDS.3577 or kb|g.27055.CDS.6177 or kb|g.27055.CDS.1422 or kb|g.27055.CDS.2909 or kb|g.27055.CDS.3819 or kb|g.27055.CDS.3117

57. stearoyl-1-acylglycerol-3-phosphate O-acyltransferase (rxn10213_c0), EC 2.3.1.51
   H+ + strcoa + 1-octadecanoyl-sn-glycerol 3-phosphate => CoA + 1,2-dioctadecanoyl-sn-glycerol 3-phosphate  (cytosol_0)
   Genes: kb|g.27055.CDS.4953 or kb|g.27055.CDS.4105 or kb|g.27055.CDS.275

58. CDP-diacylglycerol synthetase (n-C18:0) (rxn08311_c0), EC 2.7.7.41
   CTP + 1,2-dioctadecanoyl-sn-glycerol 3-phosphate <=> PPi + H+ + CDP-1,2-dioctadecanoylglycerol  (cytosol_0)
   Genes: kb|g.27055.CDS.6388

59. Phosphatidylglycerol synthase (n-C18:0) (rxn09113_c0), EC 2.7.8.5
   Glycerol-3-phosphate + CDP-1,2-dioctadecanoylglycerol <=> CMP + Phosphatidylglycerophosphate dioctadecanoyl  (cytosol_0)
   Genes: kb|g.27055.CDS.2548

60. phosphatidylglycerol phosphate phosphatase (n-C18:0) (rxn09106_c0), EC 3.1.3.27
   Phosphatidylglycerophosphate dioctadecanoyl + H2O => Phosphate + Phosphatidylglycerol dioctadecanoyl + H+  (cytosol_0)
   Genes: unknown gene

61. stearoyl-cardiolipin synthase (rxn10336_c0)
   2 Phosphatidylglycerol dioctadecanoyl => Glycerol + Stearoylcardiolipin (B. subtilis)  (cytosol_0)
   Genes: unknown gene

62. Phosphatidylserine syntase (n-C18:0) (rxn09210_c0), EC 2.7.8.8
   L-Serine + CDP-1,2-dioctadecanoylglycerol => phosphatidylserine dioctadecanoyl + CMP + 2 H+  (cytosol_0)
   Genes: unknown gene

63. Phosphatidylserine decarboxylase (n-C18:0) (rxn09202_c0), EC 4.1.1.65
   2 H+ + phosphatidylserine dioctadecanoyl => phosphatidylethanolamine dioctadecanoyl + CO2  (cytosol_0)
   Genes: unknown gene

64. diacylglycerol kinase (n-C18:0) (rxn08299_c0), EC 2.7.1.107
   ATP + 1,2-Diacyl-sn-glycerol dioctadecanoyl <=> ADP + 1,2-dioctadecanoyl-sn-glycerol 3-phosphate  (cytosol_0)
   Genes: kb|g.27055.CDS.1542

65. 13-methyl-tetra-decanoyl-ACP:[acyl-carrier-protein] transferase (rxn05453_c0), EC 2.3.1.0
   CoA + 2 H+ + 13-methyl-tetra-decanoyl-ACP <=> fa3coa + ACP  (cytosol_0)
   Genes: kb|g.27055.CDS.3428 or kb|g.27055.CDS.3384 or kb|g.27055.CDS.2276 or kb|g.27055.CDS.3226 or kb|g.27055.CDS.3676 or kb|g.27055.CDS.2364 or kb|g.27055.CDS.3593 or kb|g.27055.CDS.2161 or kb|g.27055.CDS.3668 or kb|g.27055.CDS.3690 or kb|g.27055.CDS.3189 or kb|g.27055.CDS.2595 or kb|g.27055.CDS.3591 or kb|g.27055.CDS.3117 or kb|g.27055.CDS.6177 or kb|g.27055.CDS.2909 or kb|g.27055.CDS.1422 or kb|g.27055.CDS.3819 or kb|g.27055.CDS.3577 or kb|g.27055.CDS.3186 or kb|g.27055.CDS.42 or kb|g.27055.CDS.3877

66. isopentadecanoyl-glycerol-3-phosphate O-acyltransferase (rxn10208_c0), EC 2.3.1.15
   Glycerol-3-phosphate + fa3coa => CoA + 1-isopentadecanoyl-sn-glycerol 3-phosphate  (cytosol_0)
   Genes: (kb|g.27055.CDS.4712) and (kb|g.27055.CDS.591)

67. isopentadecanoyl-1-acylglycerol-3-phosphate O-acyltransferase (rxn10217_c0), EC 2.3.1.51
   fa3coa + 1-isopentadecanoyl-sn-glycerol 3-phosphate => CoA + H+ + 1,2-diisopentadecanoyl-sn-glycerol 3-phosphate  (cytosol_0)
   Genes: kb|g.27055.CDS.275 or kb|g.27055.CDS.4953 or kb|g.27055.CDS.4105

68. isopentadecanoyl-Diacylglycerol kinase (rxn10256_c0), EC 2.7.1.107
   ATP + 1,2-Diisopentadecanoyl-sn-glycerol <=> ADP + 1,2-diisopentadecanoyl-sn-glycerol 3-phosphate  (cytosol_0)
   Genes: kb|g.27055.CDS.1542

69. isopentadecanoyl-phosphatidate cytidylyltransferase (rxn10223_c0), EC 2.7.7.41
   CTP + 1,2-diisopentadecanoyl-sn-glycerol 3-phosphate <=> PPi + H+ + CDP-1,2-diisopentadecanoylglycerol  (cytosol_0)
   Genes: kb|g.27055.CDS.6388

70. isopentadecanoyl-CDPdiacylglycerol:sn-glycerol-3-phosphate 3-phosphatidyltransferase (rxn10262_c0), EC 2.7.8.5
   Glycerol-3-phosphate + CDP-1,2-diisopentadecanoylglycerol <=> CMP + Diisopentadecanoylphosphatidylglycerophosphate  (cytosol_0)
   Genes: kb|g.27055.CDS.2548

71. 2-methylbutanoyl-CoA:[acyl-carrier-protein] transferase (rxn05358_c0), EC 2.3.1.0
   2-Methylbutyryl-CoA + ACP <=> CoA + H+ + 2-methylbutyryl-ACP  (cytosol_0)
   Genes: kb|g.27055.CDS.3877 or kb|g.27055.CDS.42 or kb|g.27055.CDS.3186 or kb|g.27055.CDS.3577 or kb|g.27055.CDS.6177 or kb|g.27055.CDS.2909 or kb|g.27055.CDS.1422 or kb|g.27055.CDS.3819 or kb|g.27055.CDS.3117 or kb|g.27055.CDS.3591 or kb|g.27055.CDS.2595 or kb|g.27055.CDS.3189 or kb|g.27055.CDS.3690 or kb|g.27055.CDS.3668 or kb|g.27055.CDS.2161 or kb|g.27055.CDS.3676 or kb|g.27055.CDS.2364 or kb|g.27055.CDS.3593 or kb|g.27055.CDS.3226 or kb|g.27055.CDS.3384 or kb|g.27055.CDS.2276 or kb|g.27055.CDS.3428

72. 4-methyl-3-oxo-hexanoyl-ACP:malonyl-[acyl-carrier-protein] C-acyltransferase (decarboxylating) (rxn05359_c0), EC 2.3.1.0
   Malonyl-acyl-carrierprotein- + 2-methylbutyryl-ACP => CO2 + ACP + 4-methyl-3-oxo-hexanoyl-ACP  (cytosol_0)
   Genes: (kb|g.27055.CDS.863 or kb|g.27055.CDS.2591 or kb|g.27055.CDS.2657 or kb|g.27055.CDS.2604 or kb|g.27055.CDS.5331 or kb|g.27055.CDS.2993) and (kb|g.27055.CDS.6773 or kb|g.27055.CDS.3422 or kb|g.27055.CDS.4403 or kb|g.27055.CDS.2567)

73. 2-methylpropionyl-CoA:[acyl-carrier-protein] transferase (rxn05408_c0), EC 2.3.1.0
   Isobutyryl-CoA + ACP <=> CoA + H+ + isobutyryl-ACP  (cytosol_0)
   Genes: kb|g.27055.CDS.3690 or kb|g.27055.CDS.3668 or kb|g.27055.CDS.3189 or kb|g.27055.CDS.3591 or kb|g.27055.CDS.2595 or kb|g.27055.CDS.3428 or kb|g.27055.CDS.3384 or kb|g.27055.CDS.2276 or kb|g.27055.CDS.3226 or kb|g.27055.CDS.3676 or kb|g.27055.CDS.2364 or kb|g.27055.CDS.3593 or kb|g.27055.CDS.2161 or kb|g.27055.CDS.3577 or kb|g.27055.CDS.3186 or kb|g.27055.CDS.42 or kb|g.27055.CDS.3877 or kb|g.27055.CDS.3117 or kb|g.27055.CDS.6177 or kb|g.27055.CDS.2909 or kb|g.27055.CDS.3819 or kb|g.27055.CDS.1422

74. 2-methylpropionyl-ACP:malonyl-[acyl-carrier-protein] C-acyltransferase (decarboxylating) (rxn05409_c0), EC 2.3.1.0
   Malonyl-acyl-carrierprotein- + isobutyryl-ACP => CO2 + ACP + 4-methyl-3-oxo-pentanoyl-ACP  (cytosol_0)
   Genes: (kb|g.27055.CDS.6773 or kb|g.27055.CDS.3422 or kb|g.27055.CDS.4403 or kb|g.27055.CDS.2567) and (kb|g.27055.CDS.863 or kb|g.27055.CDS.2657 or kb|g.27055.CDS.2591 or kb|g.27055.CDS.2604 or kb|g.27055.CDS.5331 or kb|g.27055.CDS.2993)

75. glycerol-3-phosphate acyltransferase (C12:0) (rxn08546_c0), EC 2.3.1.15
   Glycerol-3-phosphate + Dodecanoyl-ACP <=> ACP + 1-dodecanoyl-sn-glycerol 3-phosphate  (cytosol_0)
   Genes: (kb|g.27055.CDS.591) and (kb|g.27055.CDS.4712)

76. 14-methyl-hexa-decanoyl-ACP:[acyl-carrier-protein] transferase (rxn05452_c0), EC 2.3.1.0
   CoA + 2 H+ + 14-methyl-hexa-decanoyl-ACP <=> fa12coa + ACP  (cytosol_0)
   Genes: kb|g.27055.CDS.3676 or kb|g.27055.CDS.2364 or kb|g.27055.CDS.3593 or kb|g.27055.CDS.2161 or kb|g.27055.CDS.3428 or kb|g.27055.CDS.3226 or kb|g.27055.CDS.3384 or kb|g.27055.CDS.2276 or kb|g.27055.CDS.3591 or kb|g.27055.CDS.2595 or kb|g.27055.CDS.3668 or kb|g.27055.CDS.3690 or kb|g.27055.CDS.3189 or kb|g.27055.CDS.6177 or kb|g.27055.CDS.3819 or kb|g.27055.CDS.2909 or kb|g.27055.CDS.1422 or kb|g.27055.CDS.3117 or kb|g.27055.CDS.42 or kb|g.27055.CDS.3877 or kb|g.27055.CDS.3186 or kb|g.27055.CDS.3577

77. anteisoheptadecanoyl-1-acylglycerol-3-phosphate O-acyltransferase (rxn10215_c0), EC 2.3.1.51
   fa12coa + 1-anteisoheptadecanoyl-sn-glycerol 3-phosphate => CoA + H+ + 1,2-dianteisoheptadecanoyl-sn-glycerol 3-phosphate  (cytosol_0)
   Genes: kb|g.27055.CDS.4105 or kb|g.27055.CDS.4953 or kb|g.27055.CDS.275

78. anteisoheptadecanoyl-Diacylglycerol kinase (rxn10254_c0), EC 2.7.1.107
   ATP + 1,2-Dianteisoheptadecanoyl-sn-glycerol <=> ADP + 1,2-dianteisoheptadecanoyl-sn-glycerol 3-phosphate  (cytosol_0)
   Genes: kb|g.27055.CDS.1542

79. anteisoheptadecanoyl-phosphatidate cytidylyltransferase (rxn10221_c0), EC 2.7.7.41
   CTP + 1,2-dianteisoheptadecanoyl-sn-glycerol 3-phosphate <=> PPi + H+ + CDP-1,2-dianteisoheptadecanoylglycerol  (cytosol_0)
   Genes: kb|g.27055.CDS.6388

80. anteisoheptadecanoyl-CDPdiacylglycerol:sn-glycerol-3-phosphate 3-phosphatidyltransferase (rxn10260_c0), EC 2.7.8.5
   Glycerol-3-phosphate + CDP-1,2-dianteisoheptadecanoylglycerol <=> CMP + Dianteisoheptadecanoylphosphatidylglycerophosphate  (cytosol_0)
   Genes: kb|g.27055.CDS.2548

81. anteisoheptadecanoyl-Phosphatidylglycerophosphate phosphohydrolase (rxn10266_c0), EC 3.1.3.27
   H2O + Dianteisoheptadecanoylphosphatidylglycerophosphate => H+ + Phosphate + Dianteisoheptadecanoylphosphatidylglycerol  (cytosol_0)
   Genes: unknown gene

82. anteisoheptadecanoyl-cardiolipin synthase (rxn10338_c0)
   2 Dianteisoheptadecanoylphosphatidylglycerol => Anteisoheptadecanoylcardiolipin (B. subtilis) + Glycerol  (cytosol_0)
   Genes: unknown gene

83. anteisoheptadecanoyl-CDPdiacylglycerol-serine O-phosphatidyltransferase (rxn10227_c0), EC 2.7.8.8
   CDP-1,2-dianteisoheptadecanoylglycerol + L-Serine => 2 H+ + Dianteisoheptadecanoylphosphatidylserine + CMP  (cytosol_0)
   Genes: unknown gene

84. anteisoheptadecanoyl-phosphatidylserine decarboxylase (rxn10233_c0), EC 4.1.1.65
   2 H+ + Dianteisoheptadecanoylphosphatidylserine => Dianteisoheptadecanoylphosphatidylethanolamine + CO2  (cytosol_0)
   Genes: unknown gene

85. anteisoheptadecanoyl-glycerol-3-phosphate O-acyltransferase (rxn10206_c0), EC 2.3.1.15
   Glycerol-3-phosphate + fa12coa => CoA + 1-anteisoheptadecanoyl-sn-glycerol 3-phosphate  (cytosol_0)
   Genes: (kb|g.27055.CDS.4712) and (kb|g.27055.CDS.591)

86. 12-methyl-tetra-decanoyl-ACP:[acyl-carrier-protein] transferase (rxn05451_c0), EC 2.3.1.0
   CoA + 2 H+ + 12-methyl-tetra-decanoyl-ACP <=> fa4coa + ACP  (cytosol_0)
   Genes: kb|g.27055.CDS.3690 or kb|g.27055.CDS.3668 or kb|g.27055.CDS.3189 or kb|g.27055.CDS.3591 or kb|g.27055.CDS.2595 or kb|g.27055.CDS.3428 or kb|g.27055.CDS.3226 or kb|g.27055.CDS.3384 or kb|g.27055.CDS.2276 or kb|g.27055.CDS.3676 or kb|g.27055.CDS.2364 or kb|g.27055.CDS.3593 or kb|g.27055.CDS.2161 or kb|g.27055.CDS.3577 or kb|g.27055.CDS.3186 or kb|g.27055.CDS.42 or kb|g.27055.CDS.3877 or kb|g.27055.CDS.3117 or kb|g.27055.CDS.6177 or kb|g.27055.CDS.1422 or kb|g.27055.CDS.2909 or kb|g.27055.CDS.3819

87. anteisopentadecanoyl-glycerol-3-phosphate O-acyltransferase (rxn10209_c0), EC 2.3.1.15
   Glycerol-3-phosphate + fa4coa => CoA + 1-anteisopentadecanoyl-sn-glycerol 3-phosphate  (cytosol_0)
   Genes: (kb|g.27055.CDS.4712) and (kb|g.27055.CDS.591)

88. anteisopentadecanoyl-1-acylglycerol-3-phosphate O-acyltransferase (rxn10218_c0), EC 2.3.1.51
   fa4coa + 1-anteisopentadecanoyl-sn-glycerol 3-phosphate => CoA + H+ + 1,2-dianteisopentadecanoyl-sn-glycerol 3-phosphate  (cytosol_0)
   Genes: kb|g.27055.CDS.4953 or kb|g.27055.CDS.4105 or kb|g.27055.CDS.275

89. anteisopentadecanoyl-phosphatidate cytidylyltransferase (rxn10224_c0), EC 2.7.7.41
   CTP + 1,2-dianteisopentadecanoyl-sn-glycerol 3-phosphate <=> PPi + H+ + CDP-1,2-dianteisopentadecanoylglycerol  (cytosol_0)
   Genes: kb|g.27055.CDS.6388

90. anteisopentadecanoyl-CDPdiacylglycerol:sn-glycerol-3-phosphate 3-phosphatidyltransferase (rxn10263_c0), EC 2.7.8.5
   Glycerol-3-phosphate + CDP-1,2-dianteisopentadecanoylglycerol <=> CMP + Dianteisopentadecanoylphosphatidylglycerophosphate  (cytosol_0)
   Genes: kb|g.27055.CDS.2548

91. anteisopentadecanoyl-Diacylglycerol kinase (rxn10257_c0), EC 2.7.1.107
   ATP + 1,2-Dianteisopentadecanoyl-sn-glycerol <=> ADP + 1,2-dianteisopentadecanoyl-sn-glycerol 3-phosphate  (cytosol_0)
   Genes: kb|g.27055.CDS.1542

92. 12-methyl-tridecanoyl-ACP:[acyl-carrier-protein] transferase (rxn05455_c0), EC 2.3.1.0
   CoA + 2 H+ + 12-methyl-tridecanoyl-ACP <=> fa1coa + ACP  (cytosol_0)
   Genes: kb|g.27055.CDS.3577 or kb|g.27055.CDS.3186 or kb|g.27055.CDS.3877 or kb|g.27055.CDS.42 or kb|g.27055.CDS.3117 or kb|g.27055.CDS.6177 or kb|g.27055.CDS.1422 or kb|g.27055.CDS.2909 or kb|g.27055.CDS.3819 or kb|g.27055.CDS.3189 or kb|g.27055.CDS.3690 or kb|g.27055.CDS.3668 or kb|g.27055.CDS.3591 or kb|g.27055.CDS.2595 or kb|g.27055.CDS.3384 or kb|g.27055.CDS.2276 or kb|g.27055.CDS.3226 or kb|g.27055.CDS.3428 or kb|g.27055.CDS.2161 or kb|g.27055.CDS.3676 or kb|g.27055.CDS.2364 or kb|g.27055.CDS.3593

93. isotetradecanoyl-1-acylglycerol-3-phosphate O-acyltransferase (rxn10216_c0), EC 2.3.1.51
   fa1coa + 1-isotetradecanoyl-sn-glycerol 3-phosphate => CoA + H+ + 1,2-diisotetradecanoyl-sn-glycerol 3-phosphate  (cytosol_0)
   Genes: kb|g.27055.CDS.4953 or kb|g.27055.CDS.4105 or kb|g.27055.CDS.275

94. isotetradecanoyl-phosphatidate cytidylyltransferase (rxn10222_c0), EC 2.7.7.41
   CTP + 1,2-diisotetradecanoyl-sn-glycerol 3-phosphate <=> PPi + H+ + CDP-1,2-diisotetradecanoylglycerol  (cytosol_0)
   Genes: kb|g.27055.CDS.6388

95. isotetradecanoyl-CDPdiacylglycerol:sn-glycerol-3-phosphate 3-phosphatidyltransferase (rxn10261_c0), EC 2.7.8.5
   Glycerol-3-phosphate + CDP-1,2-diisotetradecanoylglycerol <=> CMP + Diisotetradecanoylphosphatidylglycerophosphate  (cytosol_0)
   Genes: kb|g.27055.CDS.2548

96. isotetradecanoyl-Diacylglycerol kinase (rxn10255_c0), EC 2.7.1.107
   ATP + 1,2-Diisotetradecanoyl-sn-glycerol <=> ADP + 1,2-diisotetradecanoyl-sn-glycerol 3-phosphate  (cytosol_0)
   Genes: kb|g.27055.CDS.1542

97. isotetradecanoyl-glycerol-3-phosphate O-acyltransferase (rxn10207_c0), EC 2.3.1.15
   Glycerol-3-phosphate + fa1coa => CoA + 1-isotetradecanoyl-sn-glycerol 3-phosphate  (cytosol_0)
   Genes: (kb|g.27055.CDS.4712) and (kb|g.27055.CDS.591)

98. 15-methyl-hexa-decanoyl-ACP:[acyl-carrier-protein] transferase (rxn05454_c0), EC 2.3.1.0
   CoA + 2 H+ + 15-methyl-hexa-decanoyl-ACP <=> fa11coa + ACP  (cytosol_0)
   Genes: kb|g.27055.CDS.42 or kb|g.27055.CDS.3877 or kb|g.27055.CDS.3577 or kb|g.27055.CDS.3186 or kb|g.27055.CDS.6177 or kb|g.27055.CDS.3819 or kb|g.27055.CDS.2909 or kb|g.27055.CDS.1422 or kb|g.27055.CDS.3117 or kb|g.27055.CDS.3591 or kb|g.27055.CDS.2595 or kb|g.27055.CDS.3690 or kb|g.27055.CDS.3668 or kb|g.27055.CDS.3189 or kb|g.27055.CDS.3676 or kb|g.27055.CDS.2364 or kb|g.27055.CDS.3593 or kb|g.27055.CDS.2161 or kb|g.27055.CDS.3428 or kb|g.27055.CDS.3226 or kb|g.27055.CDS.3384 or kb|g.27055.CDS.2276

99. isoheptadecanoyl-glycerol-3-phosphate O-acyltransferase (rxn10205_c0), EC 2.3.1.15
   Glycerol-3-phosphate + fa11coa => CoA + 1-isoheptadecanoyl-sn-glycerol 3-phosphate  (cytosol_0)
   Genes: (kb|g.27055.CDS.591) and (kb|g.27055.CDS.4712)